C5-Branched dibasic acid metabolism in Geitlerinema sp. PCC 7407
Subsystem of Path2Models BMID000000142112, a genome-scale metabolic model of Geitlerinema sp. PCC 7407. It holds 5 reactions and 8 genes.
The model assigns no subsystems; reactions are grouped by the KEGG pathway of their KEGG reaction, so a group may be only a fragment of its pathway. Arrows are two-way because the pipeline did not curate directions.

1. R03898, EC 4.2.1.35
   H2O + citraconate(2-) <=> D-erythro-3-methylmalate(2-)  (intracellular)
   Genes: GEI7407_2637 or GEI7407_2638
   KEGG R03898

2. (2R,3S)-3-methylmalate:NAD+ oxidoreductase, EC 1.1.1.85, 1.1.1.n5
   NADH(2-) + CO(2) + 2-oxobutanoate <=> D-erythro-3-methylmalate(2-) + NAD(+)  (intracellular)
   Genes: GEI7407_0402
   KEGG R00994

3. (R)-2-Methylmalate hydro-lyase, EC 4.2.1.35
   H2O + citraconate(2-) <=> D-citramalate(2-)  (intracellular)
   Genes: GEI7407_2637 or GEI7407_2638
   KEGG R03896

4. pyruvate:pyruvate acetaldehydetransferase (decarboxylating), EC 2.2.1.6, 4.1.3.18
   H(+) + 2 pyruvate <=> CO(2) + 2-acetyllactate  (intracellular)
   Genes: GEI7407_1127 or GEI7407_1261 or GEI7407_3226
   KEGG R00006, R00226

5. Itaconate:CoA ligase (ADP-forming), EC 6.2.1.5
   CoA + itaconate(2-) + ATP <=> itaconyl-CoA(5-) + ADP + phosphate  (intracellular)
   Genes: GEI7407_0429 or GEI7407_0430
   KEGG R02404